EMBL GEMs Helicobacter trogontum ATCC 700114: Cell Envelope Biosynthesis
Organism: Helicobacter trogontum ATCC 700114
49 reactions and 17 genes.
The model file names no subsystems; reactions are grouped by the subsystem or pathway that their identifiers have in BiGG, VMH, KEGG or MetaCyc, so a group may be only a fragment of its pathway.

1. D-alanine-D-alanine ligase (reversible) (ALAALAr), EC 6.3.2.4
   2 D-Alanine + ATP ⇌ ADP + D-Alanyl-D-alanine + H+ + Phosphate  (cytosol)
   Genes: WP_034347664.1

2. UDP-N-acetylmuramoyl-L-alanyl-D-glutamyl-meso-2,6-diaminopimeloyl-D-alanyl-D-alanine synthetase (UGMDDS), EC 6.3.2.10
   D-Alanyl-D-alanine + ATP + UDP-N-acetylmuramoyl-L-alanyl-D-gamma-glutamyl-meso-2,6-diaminopimelate → ADP + H+ + Phosphate + UDP-N-acetylmuramoyl-L-alanyl-D-glutamyl-meso-2,6-diaminopimeloyl-D-alanyl-D-alanine  (cytosol)
   Genes: WP_034345404.1

3. Phospho-N-acetylmuramoyl-pentapeptide-transferase (meso-2,6-diaminopimelate) (PAPPT3), EC 2.7.8.13
   Undecaprenyl phosphate + UDP-N-acetylmuramoyl-L-alanyl-D-glutamyl-meso-2,6-diaminopimeloyl-D-alanyl-D-alanine → Undecaprenyl-diphospho-N-acetylmuramoyl-L-alanyl-D-glutamyl-meso-2,6-diaminopimeloyl-D-alanyl-D-alanine + UMP  (cytosol)
   Genes: WP_034346159.1 or WP_034346164.1

4. UDP-N-acetylglucosamine-N-acetylmuramyl-(pentapeptide)pyrophosphoryl-undecaprenol N-acetylglucosamine transferase (UAGPT3), EC 2.4.1.227
   UDP-N-acetyl-D-glucosamine + Undecaprenyl-diphospho-N-acetylmuramoyl-L-alanyl-D-glutamyl-meso-2,6-diaminopimeloyl-D-alanyl-D-alanine → H+ + Undecaprenyl-diphospho-N-acetylmuramoyl-(N-acetylglucosamine)-L-ala-D-glu-meso-2,6-diaminopimeloyl-D-ala-D-ala + UDP  (cytosol)
   Genes: WP_034344885.1

5. Fatty-acid-CoA thioesterase (hexadecanoate) (FACOAE160), EC 3.1.2.22
   H2O + Palmitoyl-CoA (n-C16:0CoA) → CoA + H+ + Hexadecanoate (n-C16:0)  (cytosol)
   Genes: WP_034344397.1

6. Acyl-[acyl-carrier-protein] synthetase  (n-C16:0) (AACPS3), EC 6.2.1.20
   Acyl carrier protein + ATP + Hexadecanoate (n-C16:0) → AMP + Palmitoyl-ACP (n-C16:0ACP) + Diphosphate  (cytosol)

7. Fatty-acid-CoA ligase (tetradecanoate transport via vectoral Co-A coupling) (FACOAL140t2pp)
   ATP [cytosol] + CoA [cytosol] + H+ [periplasm] + Tetradecanoate (n-C14:0) [periplasm] → AMP [cytosol] + H+ [cytosol] + Diphosphate [cytosol] + Tetradecanoyl-CoA (n-C14:0CoA) [cytosol]

8. Fatty-acid-CoA thioesterase (tetradecanoate) (FACOAE140), EC 3.1.2.2
   H2O + Tetradecanoyl-CoA (n-C14:0CoA) → CoA + H+ + Tetradecanoate (n-C14:0)  (cytosol)
   Genes: WP_034344397.1

9. Acyl-[acyl-carrier-protein] synthetase (n-C14:0) (AACPS1), EC 6.2.1.20
   Acyl carrier protein + ATP + Tetradecanoate (n-C14:0) → AMP + Myristoyl-ACP (n-C14:0ACP) + Diphosphate  (cytosol)

10. Fatty-acid-CoA ligase (tetradecenoate transport via vectoral Co-A coupling) (FACOAL141t2pp)
   ATP [cytosol] + CoA [cytosol] + H+ [periplasm] + Tetradecenoate (n-C14:1) [periplasm] → AMP [cytosol] + H+ [cytosol] + Diphosphate [cytosol] + Tetradecenoyl-CoA (n-C14:1CoA) [cytosol]

11. Fatty-acid-CoA thioesterase (tetradecenoate) (FACOAE141)
   H2O + Tetradecenoyl-CoA (n-C14:1CoA) → CoA + H+ + Tetradecenoate (n-C14:1)  (cytosol)

12. Acyl-[acyl-carrier-protein] synthetase  (n-C14:1) (AACPS2), EC 6.2.1.20
   Acyl carrier protein + ATP + Tetradecenoate (n-C14:1) → AMP + Diphosphate + Cis-tetradec-7-enoyl-[acyl-carrier protein] (n-C14:1)  (cytosol)

13. 3-oxoacyl-[acyl-carrier-protein] synthase (n-C16:1) (3OAS161), EC 2.3.1.41
   H+ + Malonyl-[acyl-carrier protein] + Cis-tetradec-7-enoyl-[acyl-carrier protein] (n-C14:1) → 3-oxo-cis-palm-9-eoyl-[acyl-carrier protein] + Acyl carrier protein + CO2  (cytosol)

14. 3-oxoacyl-[acyl-carrier-protein] reductase (n-C16:1) (3OAR161), EC 1.1.1.100
   3-oxo-cis-palm-9-eoyl-[acyl-carrier protein] + H+ + NADPH → (R)-3-hydroxy-cis-palm-9-eoyl-[acyl-carrier protein] + NADP+  (cytosol)

15. 3-hydroxyacyl-[acyl-carrier-protein] dehydratase (n-C16:1) (3HAD161), EC 4.2.1.61
   (R)-3-hydroxy-cis-palm-9-eoyl-[acyl-carrier protein] → H2O + Trans-3-cis-9-palmitoleoyl-[acyl-carrier protein]  (cytosol)

16. Enoyl-[acyl-carrier-protein] reductase (NADPH) (n-C16:1) (EAR161y), EC 1.3.1.10
   H+ + NADPH + Trans-3-cis-9-palmitoleoyl-[acyl-carrier protein] → Cis-hexadec-9-enoyl-[acyl-carrier protein] (n-C16:1) + NADP+  (cytosol)

17. Acyl-[acyl-carrier-protein] synthetase  (n-C16:1) (AACPS4)
   Acyl carrier protein + ATP + Hexadecenoate (n-C16:1) → AMP + Cis-hexadec-9-enoyl-[acyl-carrier protein] (n-C16:1) + Diphosphate  (cytosol)

18. Acyl-[acyl-carrier-protein] synthetase  (n-C18:1) (AACPS5)
   Acyl carrier protein + ATP + Octadecenoate (n-C18:1) → AMP + Cis-octadec-11-enoyl-[acyl-carrier protein] (n-C18:1) + Diphosphate  (cytosol)

19. Acyl-[acyl-carrier-protein] synthetase  (n-C18:0) (AACPS6), EC 6.2.1.20
   Acyl carrier protein + ATP + Octadecanoate (n-C18:0) → AMP + Octadecanoyl-ACP (n-C18:0ACP) + Diphosphate  (cytosol)

20. Acyl-[acyl-carrier-protein] synthetase  (n-C12:0) (AACPS7), EC 6.2.1.
   Acyl carrier protein + ATP + Dodecanoate (n-C12:0) → AMP + Dodecanoyl-ACP (n-C12:0ACP) + Diphosphate  (cytosol)

21. Fatty-acid-CoA ligase (hexadecenoate transport via vectoral Co-A coupling) (FACOAL161t2pp)
   ATP [cytosol] + CoA [cytosol] + H+ [periplasm] + Hexadecenoate (n-C16:1) [periplasm] → AMP [cytosol] + H+ [cytosol] + Hexadecenoyl-CoA (n-C16:1CoA) [cytosol] + Diphosphate [cytosol]

22. Fatty-acid-CoA thioesterase (hexadecenoate) (FACOAE161)
   H2O + Hexadecenoyl-CoA (n-C16:1CoA) → CoA + H+ + Hexadecenoate (n-C16:1)  (cytosol)
   Genes: WP_034344397.1

23. Fatty-acid-CoA ligase (octadecenoate transport via vectoral Co-A coupling) (FACOAL181t2pp)
   ATP [cytosol] + CoA [cytosol] + H+ [periplasm] + Octadecenoate (n-C18:1) [periplasm] → AMP [cytosol] + H+ [cytosol] + Octadecenoyl-CoA (n-C18:1CoA) [cytosol] + Diphosphate [cytosol]

24. Fatty-acid-CoA ligase (hexanoate transport via vectoral Co-A coupling) (FACOAL60t2pp)
   ATP [cytosol] + CoA [cytosol] + H+ [periplasm] + Hexanoate (n-C6:0) [periplasm] → AMP [cytosol] + H+ [cytosol] + Hexanoyl-CoA (n-C6:0CoA) [cytosol] + Diphosphate [cytosol]

25. Fatty-acid-CoA thioesterase (hexanoate) (FACOAE60)
   H2O + Hexanoyl-CoA (n-C6:0CoA) → CoA + H+ + Hexanoate (n-C6:0)  (cytosol)

26. Glucosamine-1-phosphate N-acetyltransferase (G1PACT), EC 2.3.1.157
   Acetyl-CoA + D-Glucosamine 1-phosphate → N-Acetyl-D-glucosamine 1-phosphate + CoA + H+  (cytosol)
   Genes: WP_034344919.1

27. UDP-N-acetylglucosamine diphosphorylase (UAGDP), EC 2.7.7.23
   N-Acetyl-D-glucosamine 1-phosphate + H+ + UTP → Diphosphate + UDP-N-acetyl-D-glucosamine  (cytosol)
   Genes: WP_034344919.1

28. UDP-N-acetylglucosamine 1-carboxyvinyltransferase (UAGCVT), EC 2.5.1.7
   Phosphoenolpyruvate + UDP-N-acetyl-D-glucosamine → Phosphate + UDP-N-acetyl-3-O-(1-carboxyvinyl)-D-glucosamine  (cytosol)

29. UDP-N-acetylenolpyruvoylglucosamine reductase (UAPGR), EC 1.3.1.98
   H+ + NADPH + UDP-N-acetyl-3-O-(1-carboxyvinyl)-D-glucosamine → NADP+ + UDP-N-acetylmuramate  (cytosol)
   Genes: WP_034347653.1

30. UDP-N-acetylmuramoyl-L-alanine synthetase (UAMAS), EC 6.3.2.8
   L-Alanine + ATP + UDP-N-acetylmuramate → ADP + H+ + Phosphate + UDP-N-acetylmuramoyl-L-alanine  (cytosol)
   Genes: WP_034346129.1

31. UDP-N-acetylmuramoyl-L-alanyl-D-glutamate synthetase (UAMAGS), EC 6.3.2.9
   ATP + D-Glutamate + UDP-N-acetylmuramoyl-L-alanine → ADP + H+ + Phosphate + UDP-N-acetylmuramoyl-L-alanyl-D-glutamate  (cytosol)
   Genes: WP_034345998.1

32. UDP-N-acetylmuramoyl-L-alanyl-D-glutamyl-meso-2,6-diaminopimelate synthetase (UAAGDS), EC 6.3.2.13
   Meso-2,6-Diaminoheptanedioate + ATP + UDP-N-acetylmuramoyl-L-alanyl-D-glutamate → ADP + H+ + Phosphate + UDP-N-acetylmuramoyl-L-alanyl-D-gamma-glutamyl-meso-2,6-diaminopimelate  (cytosol)
   Genes: WP_052096520.1

33. Alpha-D-glucose cytidylyltransferase (G1PCTYT), EC 2.7.7.33
   CTP + D-Glucose 1-phosphate + H+ ⇌ Diphosphate + CDP-glucose  (cytosol)

34. CDP glucose 4 6 dehydratase (CDPGLC46DH), EC 4.2.1.45
   CDP-glucose → H2O + CDP-4-dehydro-6-deoxy-D-glucose  (cytosol)

35. CDP 4 dehydro 6 deoxyglucose reductase (CDP4D6DGLCRx)
   H+ + NADH + CDP-4-dehydro-6-deoxy-D-glucose → H2O + NAD+ + CDP-4-dehydro-3-6-dideoxy-D-glucose  (cytosol)

36. CDP abequose synthase (CDPABEQS)
   H+ + NADH + CDP-4-dehydro-3-6-dideoxy-D-glucose → NAD+ + CDP-abequose  (cytosol)

37. Abequosyl transferase (UDCPAT)
   CDP-abequose + Undecaprenyl diphosphate galactose-rhamnose-mannose → CDP + H+ + Undecaprenyl diphosphate galactose-rhamnose-mannose-abequose  (cytosol)

38. O-antigen Acetyl-Transferase (OACT)
   Acetyl-CoA + Undecaprenyl diphosphate galactose-rhamnose-mannose-abequose → CoA + Undecaprenyl diphosphate galactose-rhamnose-mannose-abequose-acetyl  (cytosol)

39. Glucose-1-phosphate thymidylyltransferase (G1PTT), EC 2.7.7.24
   DTTP + D-Glucose 1-phosphate + H+ → DTDPglucose + Diphosphate  (cytosol)
   Genes: WP_034344356.1 or WP_034345964.1

40. DTDPglucose 4,6-dehydratase (TDPGDH), EC 4.2.1.46
   DTDPglucose → DTDP-4-dehydro-6-deoxy-D-glucose + H2O  (cytosol)
   Genes: WP_034345961.1

41. DTDP-4-dehydrorhamnose 3,5-epimerase (TDPDRE), EC 5.1.3.13
   DTDP-4-dehydro-6-deoxy-D-glucose → DTDP-4-dehydro-6-deoxy-L-mannose  (cytosol)
   Genes: WP_034345325.1

42. DTDP-4-dehydrorhamnose reductase (TDPDRR), EC 1.1.1.133
   DTDP-4-dehydro-6-deoxy-L-mannose + H+ + NADPH → DTDP-L-rhamnose + NADP+  (cytosol)

43. Rhamnosyl transferase (UDCPRT)
   DTDP-L-rhamnose + Undecaprenyl diphosphate galactose → DTDP + H+ + Undecaprenyl diphosphate galactose-rhamnose  (cytosol)

44. Mannosyl transferase (UDCPMT)
   GDP-D-mannose + Undecaprenyl diphosphate galactose-rhamnose → GDP + H+ + Undecaprenyl diphosphate galactose-rhamnose-mannose  (cytosol)

45. UTP-glucose-1-phosphate uridylyltransferase (irreversible) (GALUi), EC 2.7.7.9
   D-Glucose 1-phosphate + H+ + UTP → Diphosphate + UDPglucose  (cytosol)
   Genes: WP_034344356.1 or WP_034344476.1

46. Mannose-1-phosphate guanylyltransferase (GDP) (MAN1PT2), EC 2.7.7.22
   GDP + H+ + D-Mannose 1-phosphate → GDP-D-mannose + Phosphate  (cytosol)

47. Phosphoglucosamine mutase (PGAMT), EC 5.4.2.10
   D-Glucosamine 1-phosphate ⇌ D-Glucosamine 6-phosphate  (cytosol)
   Genes: WP_034346332.1

48. Undecaprenyl-diphosphatase (UDCPDP)
   H2O + Undecaprenyl diphosphate → H+ + Phosphate + Undecaprenyl phosphate  (cytosol)

49. Undecaprenol-phosphate galactosephosphotransferase (UDCPGT)
   2 H+ + Undecaprenyl phosphate + UDPgalactose → UMP + Undecaprenyl diphosphate galactose  (cytosol)